Benzoxazinoid biosynthesis in Staphylococcus aureus (strain TCH60)
Subsystem of Path2Models BMID000000142816, a genome-scale metabolic model of Staphylococcus aureus (strain TCH60). It holds 1 reaction and 1 gene.
The model assigns no subsystems; reactions are grouped by the KEGG pathway of their KEGG reaction, so a group may be only a fragment of its pathway. Arrows are two-way because the pipeline did not curate directions.

1. (1S,2R)-1-C-(indol-3-yl)glycerol 3-phosphate D-glyceraldehyde-3-phosphate-lyase (MNXR5141_i), EC 4.1.2.8, 4.2.1.20
   indole + D-glyceraldehyde 3-phosphate <-> (1S,2R)-1-C-(indol-3-yl)glycerol 3-phosphate(2-)  (intracellular)
   Genes: HMPREF0772_11834
   KEGG R02340